model_Cauris2020 (icakin/Candidas): Oxidative Phosphorilation
Organism: an organism or community that the file does not name
10 reactions and 5 genes.

reaction | equation | compartment | EC | gene rule | PMID
Diphosphate + H2O => 2 Orthophosphate | C00013_Diphosphate + C00001 → 2 C00009_Orthophosphate | cytoplasmic | 3.6.1.1 | CJI97_005604 or CJI97_000499 | -
Orthophosphate (cyto) <=> Orthophosphate (mito) | C00009_Orthophosphate [cytoplasmic] ⇌ C00009_Orthophosphate [mitochondria] | several | - | - | -
Orthophosphate (mito) + ADP (mito) + 3 H+ (cyto) <=> ATP (mito) + H2O (mito) + 3 H+ (mito) | C00008_ADP [mitochondria] + 3 C00080_H+ [cytoplasmic] + C00009_Orthophosphate [mitochondria] ⇌ C00002_ATP [mitochondria] + C00001 [mitochondria] + 3 C00080_H+ [mitochondria] | several | 7.1.1.2 | CJI97_001980 or CJI97_001664 or CJI97_001404 | -
Diphosphate + H2O => 2 Orthophosphate | C00001 + C00013_Diphosphate → 2 C00009_Orthophosphate | mitochondria | 3.6.1.1 | CJI97_005604 or CJI97_000499 | -
3 ATP (mito) + ADP (cyto) + H+ (cyto) <=> 3 ATP (cyto) + ADP (mito) + H+ (mito) | 3 C00002_ATP [mitochondria] + C00008_ADP [cytoplasmic] + C00080_H+ [cytoplasmic] ⇌ C00008_ADP [mitochondria] + 3 C00002_ATP [cytoplasmic] + C00080_H+ [mitochondria] | several | - | - | -
Oxygen + 4 Ferrocytochrome c + 6 H+ => 4 Ferricytochrome c + 2 H2O + 6 H+ | 4 C00126_Ferrocytochrome c [mitochondria] + C00007_Oxygen [mitochondria] + 6 C00080_H+ [mitochondria] → 2 C00001 [mitochondria] + 4 C00125_Ferricytochrome c [mitochondria] + 6 C00080_H+ [cytoplasmic] | several | - | - | -
Ubiquinone-9 + NADH + H+ => NAD+ + Ubiquinol-9 | C00004_NADH [cytoplasmic] + C00080_H+ [cytoplasmic] + C01967_Ubiquinone-9 [mitochondria] → C00003_NAD+ [cytoplasmic] + M8428_Ubiquinol-9 [mitochondria] | several | 7.1.1.2 | CJI97_001404 or CJI97_001980 or CJI97_001664 | -
Ubiquinone-9 + Succinate <=> Ubiquinol-9 + Fumarate | C00042_Succinate + C01967_Ubiquinone-9 ⇌ C00122_Fumarate + M8428_Ubiquinol-9 | mitochondria | - | - | -
1.5 H+ (cyto) + 2 Ferricytochrome c (mito) + Ubiquinol-9 (mito) => Ubiquinone-9 (mito) + 1.5 H+ (mito) + 2 Ferrocytochrome c (mito) | 2 C00125_Ferricytochrome c [mitochondria] + 1.5 C00080_H+ [cytoplasmic] + M8428_Ubiquinol-9 [mitochondria] → 2 C00126_Ferrocytochrome c [mitochondria] + 1.5 C00080_H+ [mitochondria] + C01967_Ubiquinone-9 [mitochondria] | several | 7.1.1.2 | CJI97_001980 or CJI97_001404 or CJI97_001664 | -
Ubiquinone-9 + NADH + H+ => NAD+ + Ubiquinol-9 | C00080_H+ + C01967_Ubiquinone-9 + C00004_NADH → C00003_NAD+ + M8428_Ubiquinol-9 | mitochondria | 7.1.1.2 | CJI97_001664 or CJI97_001404 or CJI97_001980 | -